A KEGG organism pathway
Organism: Synechococcus sp. LTW-R (Prokaryotes > Bacteria > Cyanobacteriota > Synechococcus)
The steps and any description are KEGG's general ones. This genome's genes are matched to them by orthology.
Only part of this genome's gene assignments is listed here.

## Genes
* dnaK (H0O22_10745): molecular chaperone DnaK [K04043]
* groL (H0O22_12900): chaperonin GroEL [K04077; EC 5.6.1.7]

The pathway described above: Integrated stress response (ISR) signaling pathway - Synechococcus sp. LTW-R
KEGG pathway sylt04156
Class: Cellular Processes > Cell growth and death
